One subsystem of C4GEM_v3 (hageman/DigiGEM), a genome-scale metabolic model of an organism or community that the file does not name: 20 reactions.

- (S)-Malate + NAD+ <=> H+ + NADH + Oxaloacetate in the cytosol. malate dehydrogenase, cytosolic, putative (EC 1.1.1.37), no gene assigned.
- ATP + Oxaloacetate => ADP + CO2 + Phosphoenolpyruvate in the cytosol. phosphoenolpyruvate carboxykinase [ATP], putative / PEP carboxykinase, putative / PEPCK, putative (EC 4.1.1.49), no gene assigned.
- (S)-Malate + NAD+ <=> H+ + NADH + Oxaloacetate in the mitochondrion. malate dehydrogenase [NAD], mitochondrial (EC 1.1.1.37), no gene assigned.
- Acetyl-CoA + H2O + Oxaloacetate => Citrate + CoA in the mitochondrion. citrate synthase, mitochondrial, putative, no gene assigned.
- Citrate <=> Isocitrate in the mitochondrion. aconitate hydratase, cytoplasmic, putative / citrate hydro-lyase/aconitase, putative (EC 4.2.1.3), no gene assigned.
- Isocitrate + NAD+ <=> 2-Oxoglutarate + CO2 + H+ + NADH in the mitochondrion. isocitrate dehydrogenase subunit 2 / NAD+ isocitrate dehydrogenase subunit 2, mitochondrial, no gene assigned.
- 2-Oxoglutarate + Thiamin diphosphate => 3-Carboxy-1-hydroxypropyl-ThPP + CO2 in the mitochondrion. 2-oxoglutarate dehydrogenase E1 component, putative / oxoglutarate decarboxylase, putative / alpha-ketoglutaric dehydrogenase, putative (EC 1.2.4.2), no gene assigned.
- 3-Carboxy-1-hydroxypropyl-ThPP + Enzyme N6-(lipoyl)lysine => Thiamin diphosphate + [Dihydrolipoyllysine-residue succinyltransferase]S-succinyldihydrolipoyllysine in the mitochondrion. 2-oxoglutarate dehydrogenase E1 component, putative / oxoglutarate decarboxylase, putative / alpha-ketoglutaric dehydrogenase, putative (EC 1.2.4.2), no gene assigned.
- Succinyl-CoA <=> CoA + [Dihydrolipoyllysine-residue succinyltransferase]S-succinyldihydrolipoyllysine in the mitochondrion. 2-oxoacid dehydrogenase family protein (EC 2.3.1.61), no gene assigned.
- (S)-Malate + NAD+ <=> H+ + NADH + Oxaloacetate in the plastid. malate dehydrogenase [NAD], chloroplast (MDH) (EC 1.1.1.37), no gene assigned.
- (S)-Malate + NAD+ <=> H+ + NADH + Oxaloacetate in the peroxisome. malate dehydrogenase, glyoxysomal, putative (EC 1.1.1.37), no gene assigned.
- Acetyl-CoA + H2O + Oxaloacetate => Citrate + CoA in the peroxisome. citrate synthase, glyoxysomal, putative, no gene assigned.
- Citrate <=> H2O + cis-Aconitate in the peroxisome. aconitate hydratase, cytoplasmic, putative / citrate hydro-lyase/aconitase, putative, no gene assigned.
- H2O + cis-Aconitate <=> Isocitrate in the peroxisome. aconitate hydratase, cytoplasmic, putative / citrate hydro-lyase/aconitase, putative (EC 4.2.1.3), no gene assigned.
- ATP + Citrate + CoA => ADP + Acetyl-CoA + Orthophosphate + Oxaloacetate in the cytosol. ATP-citrate synthase, putative / ATP-citrate (pro-S-)-lyase, putative / citrate cleavage enzyme, putative (EC 2.3.3.8), no gene assigned.
- ATP + CoA + Succinate <=> ADP + Orthophosphate + Succinyl-CoA in the mitochondrion. succinyl-CoA synthetase (EC 6.2.1.5), no gene assigned.
- CO2 + Reduced ferredoxin + Succinyl-CoA => 2-Oxoglutarate + CoA + Oxidized ferredoxin in the mitochondrion. 2-oxoglutarate synthase, no gene assigned.
- FAD + Succinate <=> FADH2 + Fumarate in the mitochondrion. succinate dehydrogenase, no gene assigned.
- (S)-Malate <=> Fumarate + H2O in the mitochondrion. fumarate hydratase, putative / fumarase, putative (EC 4.2.1.2), no gene assigned.
- Citrate <=> Isocitrate in the cytosol. aconitate hydratase, cytoplasmic / citrate hydro-lyase / aconitase (ACO) (EC 4.2.1.3), no gene assigned.

Subsystem: Citrate cycle (TCA cycle)